Path2Models BMID000000140240: Reactions with no subsystem
Organism: Mycoplasma mycoides subsp. capri LC str. 95010
4 reactions and 5 genes.

- CoA + pyruvate + NAD(+) ⇌ NADH(2-) + CO(2) + acetyl-CoA(4-) in the intracellular. pyruvate:NAD+ 2-oxidoreductase (CoA-acetylating) (EC 1.2.1.-, 1.2.1.51, 1.2.4.1, 1.8.1.4, 2.3.1.12), encoded by MLC_2690 or MLC_2700 or MLC_2710 or MLC_2720 or MLC_5240. KEGG R00209.
- CoA + 2-oxoglutarate + NAD(+) ⇌ NADH(2-) + CO(2) + succinyl-CoA(5-) in the intracellular. 2-Oxoglutarate dehydrogenase complex (EC 1.2.1.52, 1.2.4.2, 1.8.1.4, 2.3.1.61), encoded by MLC_2690 or MLC_5240. KEGG R08549.
- 2 H(+) + 2-oxoglutarate + Enzyme N6-(lipoyl)lysine ⇌ CO(2) + [Dihydrolipoyllysine-residue succinyltransferase] S-succinyldihydrolipoyllysine in the intracellular. 2-oxoglutarate:[dihydrolipoyllysine-residue succinyltransferase]-lipoyllysine 2-oxidoreductase (decarboxylating, acceptor-succinylating) (EC 1.2.4.2), encoded by MLC_2690 or MLC_5240. KEGG R01700.
- glycine + L-tyrosine zwitterion + L-aspartate(1-) + L-lysinium(1+) + L-threonine zwitterion + L-isoleucine zwitterion + L-leucine zwitterion + L-valine zwitterion + L-argininium(1+) + L-asparagine zwitterion + glutamate(1-) + L-glutamine zwitterion + L-proline + L-histidine zwitterion + L-alanine zwitterion + L-serine + L-cysteine zwitterion + L-methionine zwitterion + L-phenylalanine + L-tryptophan zwitterion + AMP + GMP(3-) + CMP + UMP(2-) + dAMP + dGMP(2-) + dCMP(2-) + dTMP + glycogen + ATP → ADP + phosphate + biomass in the biomass. BIOMASS_REACTION, no gene assigned.

Genes: MLC_2690, MLC_2700, MLC_2710, MLC_2720, MLC_5240